Path2Models BMID000000141352: Lysine biosynthesis
Organism: Eggerthella sp. (strain YY7918)
16 reactions and 15 genes.
The model assigns no subsystems; reactions are grouped by the KEGG pathway of their KEGG reaction, so a group may be only a fragment of its pathway. Arrows are two-way because the pipeline did not curate directions.

- ATP + L-aspartate(1-) <=> 4-phosphonato-L-aspartic acid(2-) + ADP in the intracellular. ATP:L-aspartate 4-phosphotransferase (EC 2.7.2.4), encoded by EGYY_05620. KEGG R00480.
- H(+) + 4-phosphonato-L-aspartic acid(2-) + NADPH <=> L-aspartate 4-semialdehyde + NADP(+) + phosphate in the intracellular. L-Aspartate-4-semialdehyde:NADP+ oxidoreductase (phosphorylating) (EC 1.2.1.11), encoded by EGYY_05630. KEGG R02291.
- H(+) + NADH(2-) + L-aspartate 4-semialdehyde <=> L-homoserine zwitterion + NAD(+) in the intracellular. L-Homoserine:NAD+ oxidoreductase (EC 1.1.1.3), encoded by EGYY_24150. KEGG R01773.
- H(+) + L-aspartate 4-semialdehyde + NADPH <=> L-homoserine zwitterion + NADP(+) in the intracellular. L-homoserine:NADP+ oxidoreductase (EC 1.1.1.3), encoded by EGYY_24150. KEGG R01775.
- H(+) + NADPH + (S)-2,3-dihydrodipicolinate <=> (S)-2,3,4,5-tetrahydrodipicolinate(2-) + NADP(+) in the intracellular. 2,3,4,5-Tetrahydrodipicolinate:NADP+ oxidoreductase (EC 1.3.1.26), encoded by EGYY_14220. KEGG R04199.
- H2O + NADP(+) + meso-2,6-diaminopimelic acid dizwitterion <=> H(+) + NH4(+) + (S)-2-amino-6-oxopimelate + NADPH in the intracellular. meso-2,6-diaminoheptanedioate:NADP+ oxidoreductase (deaminating) (EC 1.4.1.16), encoded by EGYY_05500. KEGG R02755.
- H(+) + H2O + (S)-2,3,4,5-tetrahydrodipicolinate(2-) + L-glutamate <=> 2-oxoglutarate + (2S,6S)-2,6-diaminopimelic acid dizwitterion in the intracellular. LL-2,6-diaminoheptanedioate:2-oxoglutarate aminotransferase (EC 2.6.1.83), encoded by EGYY_20270. KEGG R07613.
- succinate(2-) + (2S,6S)-2,6-diaminopimelic acid dizwitterion <=> N-(3-carboxylatopropionyl)-LL-2,6-diaminopimelate(2-) + H2O in the intracellular. N-Succinyl-LL-2,6-diaminoheptanedioate amidohydrolase (EC 3.5.1.18), encoded by EGYY_01560. KEGG R02734.
- (2S,6S)-2,6-diaminopimelic acid dizwitterion <=> meso-2,6-diaminopimelic acid dizwitterion in the intracellular. LL-2,6-Diaminoheptanedioate 2-epimerase (EC 5.1.1.7), encoded by EGYY_20260. KEGG R02735.
- H(+) + meso-2,6-diaminopimelic acid dizwitterion <=> CO(2) + L-lysinium(1+) in the intracellular. meso-2,6-diaminoheptanedioate carboxy-lyase (L-lysine-forming) (EC 4.1.1.20), encoded by EGYY_24160. KEGG R00451.
- H(+) + UDP-N-acetylmuramoyl-L-alanyl-D-gamma-glutamyl-meso-2,6-diaminoheptanedioate(4-) + ADP + phosphate <=> ATP + meso-2,6-diaminopimelic acid dizwitterion + UDP-N-acetylmuramoyl-L-alanyl-D-glutamate(4-) in the intracellular. UDP-N-acetylmuramoyl-L-alanyl-D-glutamate:(L)-meso-2,6-diaminoheptanedioate gamma-ligase (ADP-forming) (EC 6.3.2.13), encoded by EGYY_09540. KEGG R02788.
- 2-oxoglutarate + L-2-aminoadipate <=> 2-oxoadipate(2-) + L-glutamate in the intracellular. L-2-aminoadipate:2-oxoglutarate aminotransferase (EC 2.6.1.39), encoded by EGYY_28180. KEGG R01939.
- H(+) + NADH(2-) + (S)-2,3-dihydrodipicolinate <=> (S)-2,3,4,5-tetrahydrodipicolinate(2-) + NAD(+) in the intracellular. 2,3,4,5-Tetrahydrodipicolinate:NAD+ oxidoreductase (EC 1.3.1.26), encoded by EGYY_14220. KEGG R04198.
- pyruvate + L-aspartate 4-semialdehyde <=> H(+) + H2O + (4S)-4-hydroxy-2,3,4,5-tetrahydro-(2S)-dipicolinate in the intracellular. L-aspartate-4-semialdehyde hydro-lyase [adding pyruvate and cyclizing; (2S,4S)-4-hydroxy-2,3,4,5-tetrahydrodipicolinate-forming] (EC 4.3.3.-, 4.3.3.7), encoded by EGYY_09970 or EGYY_14210. KEGG R10147.
- H(+) + UDP-N-acetylmuramoyl-L-alanyl-D-glutamyl-6-carboxy-L-lysyl-D-alanyl-D-alanine + ADP + phosphate <=> UDP-N-acetylmuramoyl-L-alanyl-D-gamma-glutamyl-meso-2,6-diaminoheptanedioate(4-) + ATP + D-alanyl-D-alanine in the intracellular. UDP-N-acetylmuramoyl-L-alanyl-D-glutamyl-meso-2,6-diaminoheptanedioate:D-alanyl-D-alanine ligase(ADP-forming) (EC 6.3.2.10, 6.3.2.15), encoded by EGYY_09550. KEGG R04617.
- H2O + but-1-ene-1,2,4-tricarboxylate <=> (2R)-homocitrate in the intracellular. 2-Hydroxybutane-1,2,4-tricarboxylate hydro-lyase (EC 4.2.1.114, 4.2.1.36, 4.2.1.79), encoded by EGYY_04130. KEGG R03444.